Reactions with no subsystem in Clostridium beijerinckii NCIMB 8052
Subsystem of AGORA 1.03 Clostridium beijerinckii NCIMB 8052, a genome-scale metabolic model of Clostridium beijerinckii NCIMB 8052. It holds 11 reactions and 24 genes.

reaction | equation | compartment | EC | gene rule | PMID
ATP synthase (four protons for one ATP) | ADP [cytosol] + 4 H+ [extracellular space] + phosphate [cytosol] -> ATP [cytosol] + H2O [cytosol] + 3 H+ [cytosol] | several | - | 290402.34.peg.410 and 290402.34.peg.411 and 290402.34.peg.412 and 290402.34.peg.413 and 290402.34.peg.414 and 290402.34.peg.415 and 290402.34.peg.416 and 290402.34.peg.417 | -
cytochrome oxidase bd (ubiquinol-8: 2 protons) | 2 H+ [cytosol] + 0.5 O2 [cytosol] + Ubiquinol-8 [cytosol] -> H2O [cytosol] + 2 H+ [extracellular space] + Ubiquinone-8 [cytosol] | several | - | g.689.peg.2006 and unknown genes and g.689.peg.2646 and unknown genes | -
formate dehydrogenase (quinone-8: 2 protons) | Formate [cytosol] + 3 H+ [cytosol] + Ubiquinone-8 [cytosol] -> CO2 [cytosol] + 2 H+ [extracellular space] + Ubiquinol-8 [cytosol] | several | 1.2.2.1 | g.689.peg.3664 and unknown genes | -
hydrogen:ferredoxin oxidoreductase | Reduced ferredoxin -> Oxidized ferredoxin + Hydrogen | cytosol | - | - | -
NADH dehydrogenase (menaquinone-8 & 0 protons) | H+ + Menaquinone 8 + NADH -> Menaquinol 8 + NAD+ | cytosol | - | g.689.peg.3376 | -
NADH dehydrogenase (ubiquinone-8 ) | H+ + NADH + Ubiquinone-8 -> NAD+ + Ubiquinol-8 | cytosol | - | g.689.peg.3376 | -
NADH dehydrogenase (ubiquinone-8 & 3.5 protons) | 4.5 H+ [cytosol] + NADH [cytosol] + Ubiquinone-8 [cytosol] -> 3.5 H+ [extracellular space] + NAD+ [cytosol] + Ubiquinol-8 [cytosol] | several | 1.6.5.3 | g.689.peg.2159 or (g.689.peg.2909 and g.689.peg.2783 and unknown gene and g.689.peg.2521 and unknown gene and g.689.peg.2716 and unknown gene and g.689.peg.2453 and g.689.peg.2149 and g.689.peg.2081 and g.689.peg.2824 and g.689.peg.2321 and g.689.peg.2061 and g.689.peg.2795) | -
NADH dehydrogenase (menaquinone-8 & 2 protons) | 3 H+ [cytosol] + Menaquinone 8 [cytosol] + NADH [cytosol] -> 2 H+ [extracellular space] + Menaquinol 8 [cytosol] + NAD+ [cytosol] | several | 1.6.5.3 | g.689.peg.2159 | -
NADH dehydrogenase (demethylmenaquinone-8 & 2.8 protons) | 2-Demethylmenaquinone 8 [cytosol] + 3.8 H+ [cytosol] + NADH [cytosol] -> 2-Demethylmenaquinol 8 [cytosol] + 2.8 H+ [extracellular space] + NAD+ [cytosol] | several | 1.6.5.3 | g.689.peg.2159 | -
NADH dehydrogenase (demethylmenaquinone-8 & 0 protons) | 2-Demethylmenaquinone 8 + H+ + NADH -> 2-Demethylmenaquinol 8 + NAD+ | cytosol | - | g.689.peg.3376 | -
biomass020 | 0.0079397 10-Formyltetrahydrofolate + 0.0079397 2-Demethylmenaquinone 8 + 0.0079397 5-Methyltetrahydrofolate + 0.0079397 acyl carrier protein + 0.0018061 Peptidoglycan polymer (n subunits) + 0.0079397 Adenosylcobalamin + 0.0018061 Anteisoheptadecanoyllipoteichoic acid (n=24), linked, unsubstituted + 0.0018061 Anteisoheptadecanoyllipoteichoic acid (n=24), linked, N-acetyl-D-glucosamine + 0.0018061 Anteisoheptadecanoyllipoteichoic acid (n=24), linked, D-alanine substituted + 0.0018061 Anteisoheptadecanoyllipoteichoic acid (n=24), linked, glucose substituted + 0.26756 L-alanine + 0.0079397 S-Adenosyl-L-methionine + 0.1934 L-argininium(1+) + 0.14833 L-asparagine + 0.14833 L-aspartate(1-) + 41.2914 ATP + 0.0079397 calcium(2+) + 0.0079397 Chloride + 0.0085871 cardiolipin (tetraoctadecanoyl, n-C18:0) + 0.0085871 cardiolipin (14-methyl-hexadecanoyl, anteiso-C17) + 0.0085871 cardiolipin (15-methyl-hexadecanoyl, iso-C17) + 0.0079397 CoA + 0.0079397 Co2+ + 0.026124 CTP + 0.0079397 Cu2+ + 0.056954 L-cysteine + 0.018854 dATP + 0.0080249 dCTP + 0.0080249 dGTP + DNA replication + 0.018854 dTTP + 0.0079397 FAD + 0.0079397 Fe2+ + 0.0079397 Fe3+ + 0.26101 L-glutamine + 0.26101 L-glutamate(1-) + 0.40933 Glycine + 0.0018061 glycerol teichoic acid (n=45), linked, unsubstituted + 0.0018061 glycerol teichoic acid (n=45), linked, D-ala substituted + 0.0018061 glycerol teichoic acid (n=45), linked, glucose substituted + 0.0079397 Reduced glutathione + 0.042403 GTP + 41.257 H+ + 0.081948 L-histidine + 0.0018061 Isoheptadecanoyllipoteichoic acid (n=24), linked, unsubstituted + 0.0018061 Isoheptadecanoyllipoteichoic acid (n=24), linked, N-acetyl-D-glucosamine + 0.0018061 Isoheptadecanoyllipoteichoic acid (n=24), linked, D-alanine substituted + 0.0018061 Isoheptadecanoyllipoteichoic acid (n=24), linked, glucose substituted + 0.27043 L-isoleucine + 0.0079397 potassium + 0.34746 L-leucine + 0.3237 L-lysinium(1+) + 0.1135 L-methionine + 0.0079397 magnesium + 0.0079397 Mn2+ + 0.0079397 Menaquinone 8 + 0.0079397 NAD+ + 0.0079397 NADP+ + 0.0085871 phosphatidylethanolamine (dioctadecanoyl, n-C18:0) + 0.0085871 Phosphatidylethanolamine (14-methyl-hexadecanoyl, anteiso-C17) + 0.0085871 Phosphatidylethanolamine (15-methyl-hexadecanoyl, iso-C17) + 0.0085871 Phosphatidylglycerol (dioctadecanoyl, n-C18:0) + 0.0085871 Phosphatidylglycerol (14-methyl-hexadecanoyl, anteiso-C17) + 0.0085871 Phosphatidylglycerol (15-methyl-hexadecanoyl, iso-C17) + 0.17619 L-phenylalanine + 0.0079397 Protoheme + 0.16103 L-proline + Protein biosynthesis + 0.0079397 Putrescine + 0.0079397 Pyridoxal 5-phosphate + 0.0079397 Ubiquinone-8 + 0.0079397 Riboflavin + RNA transcription + 0.21675 L-serine + 0.0079397 Siroheme + 0.0079397 sulfate + 0.0079397 Spermidine + 0.0018061 Stearoyllipoteichoic acid (n=24), linked, unsubstituted + 0.0018061 Stearoyllipoteichoic acid (n=24), linked, N-acetyl-D-glucosamine + 0.0018061 Stearoyllipoteichoic acid (n=24), linked, D-alanine substituted + 0.0018061 Stearoyllipoteichoic acid (n=24), linked, glucose substituted + 0.0018061 minor teichoic acid (acetylgalactosamine glucose phosphate, n=30) + 0.0079397 5,6,7,8-Tetrahydrofolate + 0.0079397 Thiamine diphosphate + 0.18684 L-threonine + 0.054496 L-tryptophan + 0.11104 L-tyrosine + 0.0018061 Undecaprenyl diphosphate + 0.028225 UTP + 0.30772 L-valine + 0.0079397 Zinc -> 0.0072242 Peptidoglycan polymer (n-1 subunits) + 41.257 ADP + 0.0079397 apoprotein + Produced biomass + 0.0079397 Cobinamide + 0.0079397 5,6-Dimethylbenzimidazole + 45.354 H2O + 41.2491 phosphate + 0.1849 Diphosphate | cytosol | - | - | -

Genes: 290402.34.peg.410, 290402.34.peg.411, 290402.34.peg.412, 290402.34.peg.413, 290402.34.peg.414, 290402.34.peg.415, 290402.34.peg.416, 290402.34.peg.417, g.689.peg.2006, g.689.peg.2646, g.689.peg.3664, g.689.peg.3376, g.689.peg.2159, g.689.peg.2909, g.689.peg.2783, g.689.peg.2521, g.689.peg.2716, g.689.peg.2453, g.689.peg.2149, g.689.peg.2081, g.689.peg.2824, g.689.peg.2321, g.689.peg.2061, g.689.peg.2795